Oxidative phosphorylation in Homo sapiens
Subsystem of blankName (saracardoso/Metabolic_Models), a genome-scale metabolic model of Homo sapiens. It holds 10 reactions and 100 genes.

reaction | equation | compartment | EC | gene rule | PMID
MAR03975 | H2O + PPi => H+ + 2 Pi | endoplasmic reticulum | 3.6.1.1 | LHPP or PPA2 or PRUNE1 or PPA1 | 10542310, 16300924
MAR03977 | H2O + PPi => H+ + 2 Pi | cytosol | 3.6.1.1 | LHPP or PPA2 or PRUNE1 or PPA1 | 10542310, 16300924
MAR03979 | H2O + PPi => H+ + 2 Pi | peroxisome | 3.6.1.1 | LHPP or PPA2 or PRUNE1 or PPA1 | 10542310, 16300924 Closed in the default model.
MAR06911 | FADH2 + ubiquinone <=> FAD + ubiquinol | mitochondria | 1.5.5.1 | ETFB or ETFA or SDHC or ETFDH | -
MAR06912 | H2O + PPi => H+ + 2 Pi | mitochondria | 3.6.1.1 | LHPP or PPA2 or PRUNE1 or PPA1 | 10542310, 16300924
MAR06916 | ADP [mitochondria] + Pi [mitochondria] + 3 H+ [inner mitochondria] => ATP [mitochondria] + 2 H+ [mitochondria] + H2O [mitochondria] | several | 3.6.1.3, 3.6.1.5, 3.6.3.1, 3.6.3.10, 3.6.3.14, 3.6.3.8, 3.6.3.9, 3.6.4.3, 3.6.4.4, 3.6.4.6, 3.6.4.12, 3.6.4.13 | ATP5F1D and ATP5F1B and ATP5PB and ATP5F1E and ATP5MC2 and ATP5F1A and ATP5MC3 and ATP5PF and ATP5MJ and ATP5MC1 and ATP5F1C and ATP5MG and ATP5PD and ATP5ME and ATP5MK and MT-ATP6 and MT-ATP8 and ATP5MF and ATP5PO | 2687158
MAR06921 | 5 H+ [mitochondria] + NADH [mitochondria] + ubiquinone [mitochondria] => NAD+ [mitochondria] + ubiquinol [mitochondria] + 4 H+ [inner mitochondria] | several | 1.6.5.3 | NDUFAB1 and NDUFS1 and NDUFB4 and NDUFB2 and NDUFB7 and NDUFC1 and NDUFS8 and NDUFS7 and NDUFB3 and NDUFA8 and NDUFA1 and NDUFA5 and NDUFA10 and NDUFA2 and NDUFB5 and NDUFA9 and NDUFB10 and NDUFS6 and NDUFB11 and NDUFB9 and NDUFC2 and NDUFS2 and NDUFV3 and NDUFS4 and NDUFB6 and NDUFB8 and NDUFV1 and NDUFS5 and NDUFA3 and NDUFA11 and NDUFV2 and NDUFB1 and NDUFA12 and NDUFA6 and NDUFA13 and COXFA4 and MT-ND6 and MT-ND2 and MT-ND5 and MT-ND3 and MT-ND4 and MT-ND1 and MT-ND4L and NDUFS3 | 8443209 Closed in the default model.
MAR06914 | 4 ferrocytochrome C [mitochondria] + 8 H+ [mitochondria] + O2 [mitochondria] => 4 ferricytochrome C [mitochondria] + 2 H2O [mitochondria] + 4 H+ [inner mitochondria] | several | 1.9.3.1 | COX6A1 and COX7A2 and COX6B1 and COX7C and COX4I2 and COX4I1 and COX7B and COX5B and COX6A2 and COX6B2 and COX7A1 and COX6C and COX7B2 and COX8A and COX5A and COX8C and MT-CO2 and MT-CO1 and MT-CO3 | 3030416 Closed in the default model.
MAR06918 | 2 ferricytochrome C [mitochondria] + 2 H+ [mitochondria] + ubiquinol [mitochondria] => 2 ferrocytochrome C [mitochondria] + ubiquinone [mitochondria] + 4 H+ [inner mitochondria] | several | 1.10.2.2 | UQCRC1 and UQCR11 and UQCRC2 and UQCRB and UQCRQ and UQCRFS1 and UQCRH and CYC1 and UQCR10 and MT-CYB | 459885
CYOOm3i | 4 ferrocytochrome C [mitochondria] + 7.92 H+ [mitochondria] + O2 [mitochondria] => 4 ferricytochrome C [mitochondria] + 1.96 H2O [mitochondria] + 0.02 O2- [mitochondria] + 4 H+ [inner mitochondria] | several | - | COX6A1 and COX7A2 and COX6B1 and COX7C and COX4I2 and COX4I1 and COX7B and COX5B and COX6A2 and COX6B2 and COX7A1 and COX6C and COX7B2 and COX8A and COX5A and COX8C and MT-CO2 and MT-CO1 and MT-CO3 | -

Genes: LHPP, PPA2, PRUNE1, PPA1, ETFB, ETFA, SDHC, ETFDH, COX6A1, COX7A2, COX6B1, COX7C, COX4I2, COX4I1, COX7B, COX5B, COX6A2, COX6B2, COX7A1, COX6C, COX7B2, COX8A, COX5A, COX8C, MT-CO2, MT-CO1, MT-CO3, ATP5F1D, ATP5F1B, ATP5PB, ATP5F1E, ATP5MC2, ATP5F1A, ATP5MC3, ATP5PF, ATP5MJ, ATP5MC1, ATP5F1C, ATP5MG, ATP5PD, ATP5ME, ATP5MK, MT-ATP6, MT-ATP8, ATP5MF, ATP5PO, UQCRC1, UQCR11, UQCRC2, UQCRB, UQCRQ, UQCRFS1, UQCRH, CYC1, UQCR10, MT-CYB, NDUFAB1, NDUFS1, NDUFB4, NDUFB2, NDUFB7, NDUFC1, NDUFS8, NDUFS7, NDUFB3, NDUFA8, NDUFA1, NDUFA5, NDUFA10, NDUFA2, NDUFB5, NDUFA9, NDUFB10, NDUFS6, NDUFB11, NDUFB9, NDUFC2, NDUFS2, NDUFV3, NDUFS4, NDUFB6, NDUFB8, NDUFV1, NDUFS5, NDUFA3, NDUFA11, NDUFV2, NDUFB1, NDUFA12, NDUFA6, NDUFA13, COXFA4, MT-ND6, MT-ND2, MT-ND5, MT-ND3, MT-ND4, MT-ND1, MT-ND4L, NDUFS3